L-proline degradation I in an organism or community that the file does not name
Subsystem of Core_model_1_0_0_alpha (Subasree514/Flux_Simulations), a genome-scale metabolic model of an organism or community that the file does not name. It holds 3 reactions.

1. RXN-14903
   L-Proline [mitochondrion] + UBIQUINONE [mitochondrion innermembrane interacting with inter membrane space] -> H+ [cytoplasm] + UBIQUINOL [mitochondrion innermembrane interacting with inter membrane space] + L-DELTA-PYRROLINE_5-CARBOXYLATE [mitochondrion]

2. PYRROLINECARBDEHYDROG-RXN:NIL, EC 1.2.1.88
   L-DELTA-PYRROLINE_5-CARBOXYLATE + NADP + 2 H2O -> H+ + NADPH + L-Glutamate  (mitochondrion)

3. RXN-14903
   L-Proline [mitochondrion] + UBIQUINONE [mitochondrion innermembrane interacting with cristal space] -> H+ [mitochondrion] + UBIQUINOL [mitochondrion innermembrane interacting with cristal space] + L-DELTA-PYRROLINE_5-CARBOXYLATE [mitochondrion]